Cell Envelope Biosynthesis in Thermotoga maritima MSB8
Subsystem of Thermotoga_maritima_MSB8_GCF_000008545.1 (wupeng1998/PEAR), a genome-scale metabolic model of Thermotoga maritima MSB8. It holds 78 reactions and 24 genes.
The model file names no subsystems; reactions are grouped by the subsystem or pathway that their identifiers have in BiGG, VMH, KEGG or MetaCyc, so a group may be only a fragment of its pathway.

1. D-alanine-D-alanine ligase (reversible), EC 6.3.2.4
   2 D-Alanine + ATP -> ADP + D-Alanyl-D-alanine + H+ + Phosphate  (cytosol)
   Genes: WP_010865083.1

2. Glucosamine-1-phosphate N-acetyltransferase, EC 2.3.1.157, 2.3.1.4, 2.7.7.23
   Acetyl-CoA + D-Glucosamine 1-phosphate -> N-Acetyl-D-glucosamine 1-phosphate + Coenzyme A + H+  (cytosol)
   Genes: WP_004082105.1 or WP_004080744.1

3. UDP-N-acetylglucosamine diphosphorylase, EC 2.3.1.157, 2.7.7.23
   N-Acetyl-D-glucosamine 1-phosphate + H+ + UTP -> Diphosphate + UDP-N-acetyl-D-glucosamine  (cytosol)
   Genes: WP_004082105.1 or WP_004080744.1

4. UDP-N-acetylglucosamine 2-epimerase, EC 5.1.3.14
   UDP-N-acetyl-D-glucosamine <-> UDP-N-acetyl-D-mannosamine  (cytosol)
   Genes: WP_004080488.1 or WP_024103726.1

5. UDP-N-acetylglucosamine 1-carboxyvinyltransferase, EC 2.5.1.7
   Phosphoenolpyruvate + UDP-N-acetyl-D-glucosamine -> Phosphate + UDP-N-acetyl-3-O-(1-carboxyvinyl)-D-glucosamine  (cytosol)
   Genes: WP_004082675.1

6. UDP-N-acetylenolpyruvoylglucosamine reductase, EC 1.3.1.98
   H+ + Nicotinamide adenine dinucleotide phosphate - reduced + UDP-N-acetyl-3-O-(1-carboxyvinyl)-D-glucosamine -> Nicotinamide adenine dinucleotide phosphate + UDP-N-acetylmuramate  (cytosol)
   Genes: WP_004082230.1

7. UDP-N-acetylmuramoyl-L-alanine synthetase, EC 6.3.2.8
   L-Alanine + ATP + UDP-N-acetylmuramate -> ADP + H+ + Phosphate + UDP-N-acetylmuramoyl-L-alanine  (cytosol)
   Genes: WP_004082924.1

8. UDP-N-acetylmuramoyl-L-alanyl-D-glutamate synthetase, EC 6.3.2.9
   ATP + D-Glutamate + UDP-N-acetylmuramoyl-L-alanine -> ADP + H+ + Phosphate + UDP-N-acetylmuramoyl-L-alanyl-D-glutamate  (cytosol)
   Genes: WP_004082930.1

9. UDP-N-acetylglucosamine-N-acetylmuramyl-(pentapeptide)pyrophosphoryl-undecaprenol N-acetylglucosamine transferase, EC 2.4.1.227
   1198 UDP-N-acetyl-D-glucosamine + 1198 Undecaprenyl-diphospho-N-acetylmuramoyl-L-alanyl-D-glutamyl-meso-2,6-diaminopimeloyl-D-alanyl-D-alanine -> 1198 H+ + 1198 Undecaprenyl-diphospho-N-acetylmuramoyl-(N-acetylglucosamine)-L-ala-D-glu-meso-2,6-diaminopimeloyl-D-ala-D-ala + 1198 UDP  (cytosol)
   Genes: WP_004082926.1

10. Glucose-1-phosphate thymidylyltransferase, EC 2.7.7.24
   DTTP + D-Glucose 1-phosphate + H+ -> DTDPglucose + Diphosphate  (cytosol)
   Genes: WP_004080744.1

11. DTDPglucose 4,6-dehydratase, EC 4.2.1.46
   DTDPglucose -> DTDP-4-dehydro-6-deoxy-D-glucose + H2O  (cytosol)
   Genes: Unknow

12. DTDP-4-dehydrorhamnose 3,5-epimerase, EC 5.1.3.13
   DTDP-4-dehydro-6-deoxy-D-glucose -> DTDP-4-dehydro-6-deoxy-L-mannose  (cytosol)
   Genes: Unknow

13. DTDP-4-dehydrorhamnose reductase, EC 1.1.1.133
   DTDP-4-dehydro-6-deoxy-L-mannose + H+ + Nicotinamide adenine dinucleotide phosphate - reduced -> DTDP-L-rhamnose + Nicotinamide adenine dinucleotide phosphate  (cytosol)
   Genes: Unknow

14. Glutamate racemase, EC 5.1.1.3
   D-Glutamate <-> L-Glutamate  (cytosol)
   Genes: WP_004082040.1

15. Phosphoglucosamine mutase, EC 5.4.2.10
   D-Glucosamine 1-phosphate <-> D-Glucosamine 6-phosphate  (cytosol)
   Genes: WP_004082821.1

16. ?-D-xyloside xylohydrolase, EC 3.2.1.177
   H2O + Isoprimeverose -> D-Glucose + D-Xylose  (cytosol)
   Genes: WP_004083036.1

17. 3-oxoacyl-[acyl-carrier-protein] reductase (n-C4:0), EC 1.1.1.100
   Acetoacetyl-ACP + H+ + Nicotinamide adenine dinucleotide phosphate - reduced -> (3R)-3-Hydroxyacyl-[acyl-carrier protein] + Nicotinamide adenine dinucleotide phosphate  (cytosol)
   Genes: WP_004082240.1

18. 3-hydroxyacyl-[acyl-carrier-protein] dehydratase (n-C4:0), EC 4.2.1.58, 4.2.1.59, 5.3.3.14
   (3R)-3-Hydroxyacyl-[acyl-carrier protein] -> But-2-enoyl-[acyl-carrier protein] + H2O  (cytosol)
   Genes: WP_004080862.1

19. Enoyl-[acyl-carrier-protein] reductase (NADH) (n-C4:0), EC 1.3.1.10, 1.3.1.9, 2.3.1.-
   But-2-enoyl-[acyl-carrier protein] + H+ + Nicotinamide adenine dinucleotide - reduced -> Butyryl-ACP (n-C4:0ACP) + Nicotinamide adenine dinucleotide  (cytosol)
   Genes: WP_004080864.1

20. 3-oxoacyl-[acyl-carrier-protein] synthase (n-C6:0), EC 2.3.1.179, 2.3.1.41, 2.3.1.86
   Butyryl-ACP (n-C4:0ACP) + H+ + Malonyl-[acyl-carrier protein] -> 3-Oxohexanoyl-[acyl-carrier protein] + Acyl carrier protein + CO2  (cytosol)
   Genes: WP_004080861.1

21. 3-oxoacyl-[acyl-carrier-protein] reductase (n-C6:0), EC 1.1.1.100, 2.3.1.-, 2.3.1.85, 2.3.1.86
   3-Oxohexanoyl-[acyl-carrier protein] + H+ + Nicotinamide adenine dinucleotide phosphate - reduced <-> (R)-3-Hydroxyhexanoyl-[acyl-carrier protein] + Nicotinamide adenine dinucleotide phosphate  (cytosol)
   Genes: WP_004082240.1 or WP_004083016.1

22. 3-hydroxyacyl-[acyl-carrier-protein] dehydratase (n-C6:0), EC 2.3.1.-, 2.3.1.85, 2.3.1.86, 4.2.1.58, 4.2.1.59, 5.3.3.14
   (R)-3-Hydroxyhexanoyl-[acyl-carrier protein] -> H2O + Trans-Hex-2-enoyl-[acyl-carrier protein]  (cytosol)
   Genes: WP_004080862.1

23. Enoyl-[acyl-carrier-protein] reductase (NADH) (n-C6:0), EC 1.3.1.10, 1.3.1.9, 2.3.1.-
   H+ + Nicotinamide adenine dinucleotide - reduced + Trans-Hex-2-enoyl-[acyl-carrier protein] -> Hexanoyl-ACP (n-C6:0ACP) + Nicotinamide adenine dinucleotide  (cytosol)
   Genes: WP_004080864.1

24. 3-oxoacyl-[acyl-carrier-protein] synthase (n-C8:0), EC 2.3.1.179, 2.3.1.41, 2.3.1.86
   H+ + Hexanoyl-ACP (n-C6:0ACP) + Malonyl-[acyl-carrier protein] -> 3-Oxooctanoyl-[acyl-carrier protein] + Acyl carrier protein + CO2  (cytosol)
   Genes: WP_004080861.1

25. 3-oxoacyl-[acyl-carrier-protein] reductase (n-C8:0), EC 1.1.1.100, 2.3.1.-, 2.3.1.85, 2.3.1.86
   3-Oxooctanoyl-[acyl-carrier protein] + H+ + Nicotinamide adenine dinucleotide phosphate - reduced <-> (R)-3-Hydroxyoctanoyl-[acyl-carrier protein] + Nicotinamide adenine dinucleotide phosphate  (cytosol)
   Genes: WP_004082240.1 or WP_004083016.1

26. 3-hydroxyacyl-[acyl-carrier-protein] dehydratase (n-C8:0), EC 2.3.1.-, 2.3.1.85, 2.3.1.86, 4.2.1.58, 4.2.1.59, 4.2.1.61, 5.3.3.14
   (R)-3-Hydroxyoctanoyl-[acyl-carrier protein] -> H2O + Trans-Oct-2-enoyl-[acyl-carrier protein]  (cytosol)
   Genes: WP_004080862.1

27. Enoyl-[acyl-carrier-protein] reductase (NADH) (n-C8:0), EC 1.3.1.10, 1.3.1.9, 2.3.1.-
   H+ + Nicotinamide adenine dinucleotide - reduced + Trans-Oct-2-enoyl-[acyl-carrier protein] -> Nicotinamide adenine dinucleotide + Octanoyl-ACP (n-C8:0ACP)  (cytosol)
   Genes: WP_004080864.1

28. 3-oxoacyl-[acyl-carrier-protein] synthase (n-C10:0), EC 2.3.1.179, 2.3.1.41, 2.3.1.86
   H+ + Malonyl-[acyl-carrier protein] + Octanoyl-ACP (n-C8:0ACP) -> 3-Oxodecanoyl-[acyl-carrier protein] + Acyl carrier protein + CO2  (cytosol)
   Genes: WP_004080861.1

29. 3-oxoacyl-[acyl-carrier-protein] reductase (n-C10:0), EC 1.1.1.100, 2.3.1.-, 2.3.1.85, 2.3.1.86
   3-Oxodecanoyl-[acyl-carrier protein] + H+ + Nicotinamide adenine dinucleotide phosphate - reduced <-> (R)-3-Hydroxydecanoyl-[acyl-carrier protein] + Nicotinamide adenine dinucleotide phosphate  (cytosol)
   Genes: WP_004082240.1 or WP_004083016.1

30. 3-hydroxyacyl-[acyl-carrier-protein] dehydratase (n-C10:0), EC 2.3.1.-, 2.3.1.85, 2.3.1.86, 4.2.1.58, 4.2.1.59, 4.2.1.60, 4.2.1.61, 5.3.3.14
   (R)-3-Hydroxydecanoyl-[acyl-carrier protein] -> H2O + Trans-Dec-2-enoyl-[acyl-carrier protein]  (cytosol)
   Genes: WP_004080862.1

31. Enoyl-[acyl-carrier-protein] reductase (NADH) (n-C10:0), EC 1.3.1.10, 1.3.1.9, 2.3.1.-
   H+ + Nicotinamide adenine dinucleotide - reduced + Trans-Dec-2-enoyl-[acyl-carrier protein] -> Decanoyl-ACP (n-C10:0ACP) + Nicotinamide adenine dinucleotide  (cytosol)
   Genes: WP_004080864.1

32. 3-oxoacyl-[acyl-carrier-protein] synthase (n-C12:0), EC 2.3.1.179, 2.3.1.41, 2.3.1.86
   Decanoyl-ACP (n-C10:0ACP) + H+ + Malonyl-[acyl-carrier protein] -> 3-Oxododecanoyl-[acyl-carrier protein] + Acyl carrier protein + CO2  (cytosol)
   Genes: WP_004080861.1

33. 3-oxoacyl-[acyl-carrier-protein] reductase (n-C12:0), EC 1.1.1.100, 2.3.1.-, 2.3.1.85, 2.3.1.86
   3-Oxododecanoyl-[acyl-carrier protein] + H+ + Nicotinamide adenine dinucleotide phosphate - reduced <-> (R)-3-Hydroxydodecanoyl-[acyl-carrier protein] + Nicotinamide adenine dinucleotide phosphate  (cytosol)
   Genes: WP_004082240.1 or WP_004083016.1

34. 3-hydroxyacyl-[acyl-carrier-protein] dehydratase (n-C12:0), EC 2.3.1.-, 2.3.1.85, 2.3.1.86, 4.2.1.58, 4.2.1.59, 4.2.1.60, 4.2.1.61, 5.3.3.14
   (R)-3-Hydroxydodecanoyl-[acyl-carrier protein] -> H2O + Trans-Dodec-2-enoyl-[acyl-carrier protein]  (cytosol)
   Genes: WP_004080862.1

35. Enoyl-[acyl-carrier-protein] reductase (NADH) (n-C12:0), EC 1.3.1.10, 1.3.1.9, 2.3.1.-
   H+ + Nicotinamide adenine dinucleotide - reduced + Trans-Dodec-2-enoyl-[acyl-carrier protein] -> Dodecanoyl-ACP (n-C12:0ACP) + Nicotinamide adenine dinucleotide  (cytosol)
   Genes: WP_004080864.1

36. 3-oxoacyl-[acyl-carrier-protein] synthase (n-C14:0), EC 2.3.1.179, 2.3.1.41, 2.3.1.86
   Dodecanoyl-ACP (n-C12:0ACP) + H+ + Malonyl-[acyl-carrier protein] -> 3-Oxotetradecanoyl-[acyl-carrier protein] + Acyl carrier protein + CO2  (cytosol)
   Genes: WP_004080861.1

37. 3-oxoacyl-[acyl-carrier-protein] reductase (n-C14:0), EC 1.1.1.100, 2.3.1.-, 2.3.1.85, 2.3.1.86
   3-Oxotetradecanoyl-[acyl-carrier protein] + H+ + Nicotinamide adenine dinucleotide phosphate - reduced <-> (R)-3-Hydroxytetradecanoyl-[acyl-carrier protein] + Nicotinamide adenine dinucleotide phosphate  (cytosol)
   Genes: WP_004082240.1 or WP_004083016.1

38. 3-hydroxyacyl-[acyl-carrier-protein] dehydratase (n-C14:0), EC 2.3.1.-, 2.3.1.85, 2.3.1.86, 4.2.1.59, 4.2.1.61, 5.3.3.14
   (R)-3-Hydroxytetradecanoyl-[acyl-carrier protein] -> H2O + Trans-Tetradec-2-enoyl-[acyl-carrier protein]  (cytosol)
   Genes: WP_004080862.1

39. Enoyl-[acyl-carrier-protein] reductase (NADH) (n-C14:0), EC 1.3.1.10, 1.3.1.9, 2.3.1.-
   H+ + Nicotinamide adenine dinucleotide - reduced + Trans-Tetradec-2-enoyl-[acyl-carrier protein] -> Myristoyl-ACP (n-C14:0ACP) + Nicotinamide adenine dinucleotide  (cytosol)
   Genes: WP_004080864.1

40. 3-oxoacyl-[acyl-carrier-protein] synthase (n-C16:0), EC 2.3.1.179, 2.3.1.41, 2.3.1.86
   H+ + Malonyl-[acyl-carrier protein] + Myristoyl-ACP (n-C14:0ACP) -> 3-Oxohexadecanoyl-[acyl-carrier protein] + Acyl carrier protein + CO2  (cytosol)
   Genes: WP_004080861.1

41. 3-oxoacyl-[acyl-carrier-protein] reductase (n-C16:0), EC 1.1.1.100, 2.3.1.-, 2.3.1.85, 2.3.1.86
   3-Oxohexadecanoyl-[acyl-carrier protein] + H+ + Nicotinamide adenine dinucleotide phosphate - reduced <-> R-3-hydroxypalmitoyl-[acyl-carrier protein] + Nicotinamide adenine dinucleotide phosphate  (cytosol)
   Genes: WP_004082240.1 or WP_004083016.1

42. 3-hydroxyacyl-[acyl-carrier-protein] dehydratase (n-C16:0), EC 2.3.1.-, 2.3.1.85, 2.3.1.86, 4.2.1.59, 4.2.1.61, 5.3.3.14
   R-3-hydroxypalmitoyl-[acyl-carrier protein] -> H2O + Trans-Hexadec-2-enoyl-[acyl-carrier protein]  (cytosol)
   Genes: WP_004080862.1

43. Enoyl-[acyl-carrier-protein] reductase (NADH) (n-C16:0), EC 1.3.1.10, 1.3.1.9
   H+ + Nicotinamide adenine dinucleotide - reduced + Trans-Hexadec-2-enoyl-[acyl-carrier protein] -> Nicotinamide adenine dinucleotide + Palmitoyl-ACP (n-C16:0ACP)  (cytosol)
   Genes: WP_004080864.1

44. 3-oxoacyl-[acyl-carrier-protein] synthase (n-C18:0), EC 2.3.1.179, 2.3.1.41
   H+ + Malonyl-[acyl-carrier protein] + Palmitoyl-ACP (n-C16:0ACP) -> 3-Oxooctadecanoyl-[acyl-carrier protein] + Acyl carrier protein + CO2  (cytosol)
   Genes: WP_004080861.1

45. 3-oxoacyl-[acyl-carrier-protein] reductase (n-C18:0), EC 1.1.1.100
   3-Oxooctadecanoyl-[acyl-carrier protein] + H+ + Nicotinamide adenine dinucleotide phosphate - reduced <-> (R)-3-Hydroxyoctadecanoyl-[acyl-carrier protein] + Nicotinamide adenine dinucleotide phosphate  (cytosol)
   Genes: WP_004082240.1 or WP_004083016.1

46. 3-hydroxyacyl-[acyl-carrier-protein] dehydratase (n-C18:0), EC 2.3.1.-, 4.2.1.-, 4.2.1.59, 4.2.1.61, 5.3.3.14
   (R)-3-Hydroxyoctadecanoyl-[acyl-carrier protein] -> H2O + Trans-octadec-2-enoyl-[acyl-carrier protein]  (cytosol)
   Genes: WP_004080862.1

47. Enoyl-[acyl-carrier-protein] reductase (NADH) (n-C18:0), EC 1.3.1.10, 1.3.1.9
   H+ + Nicotinamide adenine dinucleotide - reduced + Trans-octadec-2-enoyl-[acyl-carrier protein] -> Nicotinamide adenine dinucleotide + Octadecanoyl-ACP (n-C18:0ACP)  (cytosol)
   Genes: WP_004080864.1

48. Acyl-[acyl-carrier-protein] synthetase  (n-C18:1), EC 2.3.1.40, 6.2.1.20
   Acyl carrier protein + ATP + Octadecenoate (n-C18:1) -> AMP + Cis-octadec-11-enoyl-[acyl-carrier protein] (n-C18:1) + Diphosphate  (cytosol)
   Genes: WP_004081111.1

49. Acyl-[acyl-carrier-protein] synthetase  (n-C18:0), EC 2.3.1.40, 6.2.1.20
   Acyl carrier protein + ATP + Octadecanoate (n-C18:0) -> AMP + Octadecanoyl-ACP (n-C18:0ACP) + Diphosphate  (cytosol)
   Genes: WP_004081111.1

50. Acyl-[acyl-carrier-protein] synthetase  (n-C8:0), EC 2.3.1.40, 6.2.1.20
   Acyl carrier protein + ATP + Octanoate (n-C8:0) -> AMP + Octanoyl-ACP (n-C8:0ACP) + Diphosphate  (cytosol)
   Genes: WP_004081111.1

51. Acyl-[acyl-carrier-protein] synthetase (n-C14:0), EC 2.3.1.40, 6.2.1.20
   Acyl carrier protein + ATP + Tetradecanoate (n-C14:0) -> AMP + Myristoyl-ACP (n-C14:0ACP) + Diphosphate  (cytosol)
   Genes: WP_004081111.1

52. Acyl-[acyl-carrier-protein] synthetase  (n-C14:1), EC 2.3.1.40, 6.2.1.20
   Acyl carrier protein + ATP + Tetradecenoate (n-C14:1) -> AMP + Diphosphate + Cis-tetradec-7-enoyl-[acyl-carrier protein] (n-C14:1)  (cytosol)
   Genes: WP_004081111.1

53. 3-oxoacyl-[acyl-carrier-protein] synthase (n-C16:1), EC 2.3.1.41
   H+ + Malonyl-[acyl-carrier protein] + Cis-tetradec-7-enoyl-[acyl-carrier protein] (n-C14:1) -> 3-oxo-cis-palm-9-eoyl-[acyl-carrier protein] + Acyl carrier protein + CO2  (cytosol)
   Genes: WP_004080861.1

54. 3-oxoacyl-[acyl-carrier-protein] reductase (n-C16:1), EC 1.1.1.100
   3-oxo-cis-palm-9-eoyl-[acyl-carrier protein] + H+ + Nicotinamide adenine dinucleotide phosphate - reduced -> (R)-3-hydroxy-cis-palm-9-eoyl-[acyl-carrier protein] + Nicotinamide adenine dinucleotide phosphate  (cytosol)
   Genes: WP_004082240.1 or WP_004083016.1

55. 3-hydroxyacyl-[acyl-carrier-protein] dehydratase (n-C16:1), EC 4.2.1.59, 4.2.1.61, 5.3.3.14
   (R)-3-hydroxy-cis-palm-9-eoyl-[acyl-carrier protein] -> H2O + Trans-3-cis-9-palmitoleoyl-[acyl-carrier protein]  (cytosol)
   Genes: WP_004080862.1

56. Enoyl-[acyl-carrier-protein] reductase (NADH) (n-C16:1), EC 1.3.1.10, 1.3.1.9
   H+ + Nicotinamide adenine dinucleotide - reduced + Trans-3-cis-9-palmitoleoyl-[acyl-carrier protein] -> Cis-hexadec-9-enoyl-[acyl-carrier protein] (n-C16:1) + Nicotinamide adenine dinucleotide  (cytosol)
   Genes: WP_004080864.1

57. 3-oxoacyl-[acyl-carrier-protein] synthase (n-C18:1), EC 2.3.1.179
   H+ + Cis-hexadec-9-enoyl-[acyl-carrier protein] (n-C16:1) + Malonyl-[acyl-carrier protein] -> 3-oxo-cis-vacc-11-enoyl-[acyl-carrier protein] + Acyl carrier protein + CO2  (cytosol)
   Genes: WP_004080861.1

58. 3-oxoacyl-[acyl-carrier-protein] reductase (n-C18:1), EC 1.1.1.100
   3-oxo-cis-vacc-11-enoyl-[acyl-carrier protein] + H+ + Nicotinamide adenine dinucleotide phosphate - reduced -> (R)-3-hydroxy-cis-vacc-11-enoyl-[acyl-carrier protein] + Nicotinamide adenine dinucleotide phosphate  (cytosol)
   Genes: WP_004082240.1 or WP_004083016.1

59. 3-hydroxyacyl-[acyl-carrier-protein] dehydratase (n-C18:1), EC 4.2.1.59, 4.2.1.61, 5.3.3.14
   (R)-3-hydroxy-cis-vacc-11-enoyl-[acyl-carrier protein] -> H2O + Trans-3-cis-11-vacceoyl-[acyl-carrier protein]  (cytosol)
   Genes: WP_004080862.1

60. Enoyl-[acyl-carrier-protein] reductase (NADH) (n-C18:1), EC 1.3.1.10, 1.3.1.9
   H+ + Nicotinamide adenine dinucleotide - reduced + Trans-3-cis-11-vacceoyl-[acyl-carrier protein] -> Nicotinamide adenine dinucleotide + Cis-octadec-11-enoyl-[acyl-carrier protein] (n-C18:1)  (cytosol)
   Genes: WP_004080864.1

61. Acyl-[acyl-carrier-protein] synthetase  (n-C16:0), EC 2.3.1.40, 6.2.1.20
   Acyl carrier protein + ATP + Hexadecanoate (n-C16:0) -> AMP + Palmitoyl-ACP (n-C16:0ACP) + Diphosphate  (cytosol)
   Genes: WP_004081111.1

62. Acyl-[acyl-carrier-protein] synthetase  (n-C16:1), EC 2.3.1.40, 6.2.1.20
   Acyl carrier protein + ATP + Hexadecenoate (n-C16:1) -> AMP + Cis-hexadec-9-enoyl-[acyl-carrier protein] (n-C16:1) + Diphosphate  (cytosol)
   Genes: WP_004081111.1

63. Acyl-[acyl-carrier-protein] synthetase  (n-C12:0), EC 2.3.1.40, 6.2.1.20
   Acyl carrier protein + ATP + Dodecanoate (n-C12:0) -> AMP + Dodecanoyl-ACP (n-C12:0ACP) + Diphosphate  (cytosol)
   Genes: WP_004081111.1

64. Acyl-[acyl-carrier-protein] synthetase  (n-C10:0), EC 2.3.1.40, 6.2.1.20
   Acyl carrier protein + ATP + Decanoate (n-C10:0) -> AMP + Decanoyl-ACP (n-C10:0ACP) + Diphosphate  (cytosol)
   Genes: WP_004081111.1

65. Trans-2-decenoyl-ACP isomerase, EC 4.2.1.59, 5.3.3.14
   Trans-Dec-2-enoyl-[acyl-carrier protein] <-> Cis-dec-3-enoyl-[acyl-carrier protein] (n-C10:1)  (cytosol)
   Genes: WP_004080862.1

66. 3-oxoacyl-[acyl-carrier-protein] synthase (n-C12:1), EC 2.3.1.41
   Cis-dec-3-enoyl-[acyl-carrier protein] (n-C10:1) + H+ + Malonyl-[acyl-carrier protein] -> 3-oxo-cis-dodec-5-enoyl-[acyl-carrier protein] + Acyl carrier protein + CO2  (cytosol)
   Genes: WP_004080861.1

67. 3-oxoacyl-[acyl-carrier-protein] reductase (n-C12:1), EC 1.1.1.100
   3-oxo-cis-dodec-5-enoyl-[acyl-carrier protein] + H+ + Nicotinamide adenine dinucleotide phosphate - reduced -> (R)-3-hydroxy-cis-dodec-5-enoyl-[acyl-carrier protein] + Nicotinamide adenine dinucleotide phosphate  (cytosol)
   Genes: WP_004082240.1 or WP_004083016.1

68. 3-hydroxyacyl-[acyl-carrier-protein] dehydratase (n-C12:1), EC 4.2.1.59, 4.2.1.61, 5.3.3.14
   (R)-3-hydroxy-cis-dodec-5-enoyl-[acyl-carrier protein] -> H2O + Trans-3-cis-5-dodecenoyl-[acyl-carrier protein]  (cytosol)
   Genes: WP_004080862.1

69. Enoyl-[acyl-carrier-protein] reductase (NADH) (n-C12:1), EC 1.3.1.10, 1.3.1.9
   H+ + Nicotinamide adenine dinucleotide - reduced + Trans-3-cis-5-dodecenoyl-[acyl-carrier protein] -> Cis-dodec-5-enoyl-[acyl-carrier protein] (n-C12:1) + Nicotinamide adenine dinucleotide  (cytosol)
   Genes: WP_004080864.1

70. 3-oxoacyl-[acyl-carrier-protein] synthase (n-C14:1), EC 2.3.1.41
   Cis-dodec-5-enoyl-[acyl-carrier protein] (n-C12:1) + H+ + Malonyl-[acyl-carrier protein] -> 3-oxo-cis-myristol-7-eoyl-[acyl-carrier protein] + Acyl carrier protein + CO2  (cytosol)
   Genes: WP_004080861.1

71. 3-oxoacyl-[acyl-carrier-protein] reductase (n-C14:1), EC 1.1.1.100
   3-oxo-cis-myristol-7-eoyl-[acyl-carrier protein] + H+ + Nicotinamide adenine dinucleotide phosphate - reduced -> (R)-3-hydroxy-cis-myristol-7-eoyl-[acyl-carrier protein] + Nicotinamide adenine dinucleotide phosphate  (cytosol)
   Genes: WP_004082240.1 or WP_004083016.1

72. 3-hydroxyacyl-[acyl-carrier-protein] dehydratase (n-C14:1), EC 4.2.1.59, 4.2.1.61, 5.3.3.14
   (R)-3-hydroxy-cis-myristol-7-eoyl-[acyl-carrier protein] -> H2O + Trans-3-cis-7-myristoleoyl-[acyl-carrier protein]  (cytosol)
   Genes: WP_004080862.1

73. Enoyl-[acyl-carrier-protein] reductase (NADH) (n-C14:1), EC 1.3.1.10, 1.3.1.9
   H+ + Nicotinamide adenine dinucleotide - reduced + Trans-3-cis-7-myristoleoyl-[acyl-carrier protein] -> Nicotinamide adenine dinucleotide + Cis-tetradec-7-enoyl-[acyl-carrier protein] (n-C14:1)  (cytosol)
   Genes: WP_004080864.1

74. UTP-glucose-1-phosphate uridylyltransferase (irreversible), EC 2.7.7.64, 2.7.7.9
   D-Glucose 1-phosphate + H+ + UTP -> Diphosphate + UDPglucose  (cytosol)
   Genes: WP_004080744.1

75. UDPglucose 6-dehydrogenase, EC 1.1.1.22
   H2O + 2 Nicotinamide adenine dinucleotide + UDPglucose -> 3 H+ + 2 Nicotinamide adenine dinucleotide - reduced + UDP-D-glucuronate  (cytosol)
   Genes: WP_004081274.1

76. Glutamine-fructose-6-phosphate transaminase, EC 2.6.1.16
   D-Fructose 6-phosphate + L-Glutamine -> D-Glucosamine 6-phosphate + L-Glutamate  (cytosol)
   Genes: WP_004082756.1

77. Undecaprenyl-diphosphatase, EC 3.1.3.27, 3.1.3.4, 3.6.1.27, 3.6.1.75
   1198 H2O + 1198 Undecaprenyl diphosphate -> 1198 H+ + 1198 Phosphate + 1198 Undecaprenyl phosphate  (cytosol)
   Genes: WP_004080690.1

78. Phospho-N-acetylmuramoyl-pentapeptide-transferase (meso-2,6-diaminopimelate), EC 2.7.8.13
   Undecaprenyl phosphate + UDP-N-acetylmuramoyl-L-alanyl-D-glutamyl-meso-2,6-diaminopimeloyl-D-alanyl-D-alanine -> Undecaprenyl-diphospho-N-acetylmuramoyl-L-alanyl-D-glutamyl-meso-2,6-diaminopimeloyl-D-alanyl-D-alanine + UMP  (cytosol)
   Genes: WP_004082932.1

Genes: WP_004080862.1, WP_004082240.1, WP_004083016.1, WP_004080861.1, WP_004081111.1, WP_010865083.1, WP_004080864.1, WP_004082105.1, WP_004080744.1, WP_004082040.1, WP_004082821.1, WP_004080488.1, WP_024103726.1, WP_004082930.1, WP_004082924.1, WP_004082230.1, WP_004083036.1, WP_004082756.1, WP_004082932.1, WP_004082675.1, WP_004081274.1, Unknow, WP_004082926.1, WP_004080690.1